1496.3129.PATRIC.KEGGprot.bhi (csbl/cdifficile_diet_interactions): Tyrosine metabolism
Organism: an organism or community that the file does not name
5 reactions and 7 genes.
The model file names no subsystems; reactions are grouped by the subsystem or pathway that their identifiers have in BiGG, VMH, KEGG or MetaCyc, so a group may be only a fragment of its pathway.
Identifiers like phy:AJ81_06075 are KEGG genes, often of other species, which seem to stand in for this genome's matching genes.

1. 3,4-Dihydroxyphenylglycolaldehyde Reductase (rxn38318_c), EC 1.1.1.1
   3,4-Dihydroxymandelaldehyde + NADH + H+ ⇌ 3,4-Dihydroxyphenylethyleneglycol + NAD  (cytosol)
   Genes: phy:AJ81_06075 or cdf:CD630_03340 or pdc:CDIF630_03291 or toc:Toce_0214 or pdc:CDIF630_03250

2. 3-Fumarylpyruvate Fumarylhydrolase (rxn00801_c), EC 3.7.1.-, 3.7.1.20, 3.7.1.5
   3-Fumarylpyruvate + H2O → Pyruvate + H+ + Fumarate  (cytosol)
   Genes: gej:A0V43_04730 or aqt:FN924_17550

3. Homogentisate:oxygen 1,2-oxidoreductase (decyclizing) (rxn01825_c), EC 1.13.11.5
   O2 + Homogentisate → 4-Maleylacetoacetate + H+  (cytosol)

4. 4-Maleylacetoacetate cis-trans-isomerase (rxn02276_c), EC 5.2.1.2
   4-Maleylacetoacetate ⇌ Fumarylacetoacetate  (cytosol)

5. 4-Fumarylacetoacetate Fumarylhydrolase (rxn00993_c), EC 3.7.1.2
   Fumarylacetoacetate + H2O → H+ + Fumarate + Acetoacetate  (cytosol)

Genes: phy:AJ81_06075, cdf:CD630_03340, pdc:CDIF630_03291, toc:Toce_0214, pdc:CDIF630_03250, gej:A0V43_04730, aqt:FN924_17550